One subsystem of SRR22360838_bin.1 (ParkinsonLab/Chicken_microbiome), a genome-scale metabolic model of an organism or community that the file does not name: 6 reactions and 1 gene.

- H2O + NAD + p-Hydroxybenzaldehyde <-> 2 H+ + NADH + 4-Hydroxybenzoate in the cytosol. 4-hydroxybenzaldehyde:NAD+ oxidoreductase (EC 1.2.1.28), encoded by k141_2342_6984_8255.
- H2O + NAD + Benzaldehyde <-> 2 H+ + NADH + Benzoate in the cytosol. Benzaldehyde:NAD+ oxidoreductase (EC 1.2.1.28), encoded by k141_2342_6984_8255.
- H2O + NADP + p-Tolualdehyde <-> 2 H+ + NADPH + Toluate in the cytosol. p-Methylbenzaldehyde:NADP+ oxidoreductase (EC 1.2.1.7), encoded by k141_2342_6984_8255.
- H2O + NADP + o-Tolualdehyde <-> 2 H+ + NADPH + o-Toluate in the cytosol. rxn03934 (EC 1.2.1.7), encoded by k141_2342_6984_8255.
- H2O + NADP + m-Tolualdehyde <-> 2 H+ + NADPH + m-toluate in the cytosol. rxn03935 (EC 1.2.1.7), encoded by k141_2342_6984_8255.
- H2O + NAD + 3-Hydroxybenzaldehyde <-> 2 H+ + NADH + 3-Hydroxybenzoate in the cytosol. 3-hydroxybenzaldehyde:NAD+ oxidoreductase (EC 1.2.1.28), encoded by k141_2342_6984_8255.

Subsystem: 1,3-dimethylbenzene degradation to 3-methylbenzoate